# Lysine biosynthesis - Streptomyces sp. CB09001
KEGG pathway stcb00300
Organism: Streptomyces sp. CB09001
Projected from a reference pathway through KEGG orthologs, so not all of it need apply to this organism.
Only part of this genome's gene assignments is listed here.
Class: Metabolism > Amino acid metabolism

[Reactions]
- 2,3,4,5-Tetrahydrodipicolinate => N-Succinyl-2-L-amino-6-oxoheptanedioate. Succinyl-CoA + 2,3,4,5-Tetrahydrodipicolinate + H2O <=> CoA + N-Succinyl-2-L-amino-6-oxoheptanedioate (R04365, EC 2.3.1.117). Catalysed by 2,3,4,5-tetrahydropyridine-2,6-dicarboxylate N-succinyltransferase: dapD (C4J65_06425).
